One subsystem of 712411.0 (lanl/friendlyNets), a genome-scale metabolic model of Olsenella sp. oral taxon 807: 55 reactions and 34 genes.
The model file names no subsystems; reactions are grouped by the subsystem or pathway that their identifiers have in BiGG, VMH, KEGG or MetaCyc, so a group may be only a fragment of its pathway.

1. XTP pyrophosphohydrolase, EC 3.6.1.-, 3.6.1.19, 3.6.1.66
   XTP + H2O => XMP + PPi + 2 H+  (cytosol)
   Genes: WP_050340843.1

2. Xanthosine-5'-phosphate:L-glutamine amido-ligase (AMP-forming), EC 6.3.5.2
   H2O + ATP + L-Glutamine + XMP => PPi + AMP + L-Glutamate + 3 H+ + GMP  (cytosol)
   Genes: WP_050341456.1 or WP_050341456.1

3. Guanosine 5'-monophosphate phosphohydrolase, EC 3.1.3.5
   GMP + H2O => Guanosine + Phosphate  (cytosol)
   Genes: WP_050340854.1

4. guanosine:phosphate alpha-D-ribosyltransferase, EC 2.4.2.1, 2.4.2.15
   Phosphate + Guanosine <=> Guanine + Ribose 1-phosphate  (cytosol)
   Genes: WP_050341479.1 or WP_050342810.1

5. GMP:diphosphate 5-phospho-alpha-D-ribosyltransferase, EC 2.4.2.22, 2.4.2.7, 2.4.2.8
   PRPP + Guanine => PPi + H+ + GMP  (cytosol)
   Genes: WP_050341697.1

6. ATP:GMP phosphotransferase, EC 2.7.4.8
   ATP + H+ + GMP <=> ADP + GDP  (cytosol)
   Genes: WP_050344414.1

7. Deoxyguanosine:orthophosphate ribosyltransferase, EC 2.4.2.1, 2.4.2.4
   Phosphate + Deoxyguanosine <=> Guanine + deoxyribose-1-phosphate  (cytosol)
   Genes: WP_050341479.1 or WP_050342810.1

8. Deoxyadenosine:orthophosphate ribosyltransferase, EC 2.4.2.1
   Deoxyadenosine + Phosphate <=> Adenine + deoxyribose-1-phosphate  (cytosol)
   Genes: WP_050341479.1 or WP_050342810.1

9. Adenine aminohydrolase, EC 3.5.4.2
   H2O + H+ + Adenine => NH3 + HYXN  (cytosol)
   Genes: WP_050342243.1

10. IMP:diphosphate phospho-D-ribosyltransferase, EC 2.4.2.8
   PRPP + HYXN => IMP + PPi + H+  (cytosol)
   Genes: WP_050341697.1

11. IMP:L-aspartate ligase (GDP-forming), EC 6.3.4.4
   GTP + L-Aspartate + IMP => Phosphate + GDP + 2 H+ + Adenylosuccinate  (cytosol)
   Genes: WP_050341984.1

12. N6-(1,2-dicarboxyethyl)AMP AMP-lyase (fumarate-forming), EC 4.3.2.2
   Adenylosuccinate <=> AMP + Fumarate  (cytosol)
   Genes: WP_050342130.1 or WP_050342130.1

13. 1-(5'-Phosphoribosyl)-5-amino-4-(N-succinocarboxamide)-imidazole AMP-lyase, EC 4.3.2.2
   SAICAR <=> H+ + Fumarate + AICAR  (cytosol)
   Genes: WP_050342130.1

14. 1-(5'-Phosphoribosyl)-5-amino-4-imidazolecarboxamide:pyrophosphate phosphoribosyltransferase, EC 2.4.2.7
   AICAR + PPi + H+ <=> 5-Amino-4-imidazolecarboxyamide + PRPP  (cytosol)
   Genes: WP_050344363.1

15. AMP:diphosphate phospho-D-ribosyltransferase, EC 2.4.2.7, 2.4.2.8
   PRPP + Adenine => PPi + AMP + H+  (cytosol)
   Genes: WP_050344363.1

16. 5-phosphoribosylamine:diphosphate phospho-alpha-D-ribosyltransferase (glutamate-amidating), EC 2.4.2.14
   H2O + L-Glutamine + PRPP => 5-Phosphoribosylamine + PPi + L-Glutamate + H+  (cytosol)
   Genes: WP_083444025.1

17. 5-Phospho-D-ribosylamine:glycine ligase (ADP-forming), EC 6.3.4.13
   ATP + Glycine + 5-Phosphoribosylamine => ADP + Phosphate + H+ + GAR  (cytosol)
   Genes: WP_050341977.1

18. 10-Formyltetrahydrofolate:5'-phosphoribosylglycinamide formyltransferase, EC 2.1.2.2
   10-Formyltetrahydrofolate + GAR <=> H+ + Tetrahydrofolate + N-Formyl-GAR  (cytosol)
   Genes: WP_083444026.1

19. 10-Formyltetrahydrofolate:5'-phosphoribosyl-5-amino-4-imidazolecarboxamide formyltransferase, EC 2.1.2.3
   10-Formyltetrahydrofolate + AICAR <=> Tetrahydrofolate + FAICAR  (cytosol)
   Genes: WP_050343768.1

20. IMP 1,2-hydrolase (decyclizing), EC 2.1.2.3, 3.5.4.10
   H2O + IMP <=> FAICAR  (cytosol)
   Genes: WP_050343770.1

21. 5'-Phosphoribosylformylglycinamide:L-glutamine amido-ligase (ADP-forming), EC 6.3.5.3
   H2O + ATP + L-Glutamine + N-Formyl-GAR => ADP + Phosphate + L-Glutamate + H+ + 5'-Phosphoribosylformylglycinamidine  (cytosol)
   Genes: WP_050341041.1 and WP_050341041.1

22. 2-(Formamido)-N1-(5-phosphoribosyl)acetamidine cyclo-ligase (ADP-forming), EC 6.3.3.1
   5'-Phosphoribosylformylglycinamidine + ATP => AIR + ADP + Phosphate + H+  (cytosol)
   Genes: WP_050341966.1

23. Inosine 5'-monophosphate phosphohydrolase, EC 3.1.3.5, 3.1.3.99
   H2O + IMP => Phosphate + Inosine  (cytosol)
   Genes: WP_050340854.1

24. inosine:phosphate alpha-D-ribosyltransferase, EC 2.4.2.1, 2.4.2.15
   Phosphate + Inosine <=> Ribose 1-phosphate + HYXN  (cytosol)
   Genes: WP_050341479.1 or WP_050342810.1

25. Deoxyinosine:orthophosphate ribosyltransferase, EC 2.4.2.1, 2.4.2.4
   Deoxyinosine + Phosphate <=> HYXN + deoxyribose-1-phosphate  (cytosol)
   Genes: WP_050341479.1 or WP_050342810.1

26. Adenosine:phosphate alpha-D-ribosyltransferase, EC 2.4.2.1
   Adenosine + Phosphate <=> Adenine + Ribose 1-phosphate  (cytosol)
   Genes: WP_050341479.1 or WP_050342810.1

27. Xanthosine:orthophosphate ribosyltransferase, EC 2.4.2.-, 2.4.2.1
   Phosphate + Xanthosine <=> XAN + Ribose 1-phosphate  (cytosol)
   Genes: WP_050341479.1 or WP_050342810.1

28. IMP:NAD+ oxidoreductase, EC 1.1.1.205
   H2O + NAD + IMP <=> NADH + H+ + XMP  (cytosol)
   Genes: WP_050344432.1

29. Xanthosine 5'-phosphate phosphohydrolase, EC 3.1.3.5
   H2O + XMP => Xanthosine + Phosphate  (cytosol)
   Genes: WP_050340854.1

30. guanosine-3',5'-bis(diphosphate) 3'-diphosphohydrolase, EC 3.1.7.2
   Guanosine 3',5'-bis(diphosphate) + H2O => GDP + PPi  (cytosol)
   Genes: WP_157051349.1

31. Inosine 5'-triphosphate pyrophosphohydrolase, EC 3.6.1.-, 3.6.1.19, 3.6.1.8
   ITP + H2O => PPi + 2 H+ + IMP  (cytosol)
   Genes: WP_050340843.1

32. ATP:AMP phosphotransferase, EC 2.7.4.3
   ATP + AMP + H+ <=> 2 ADP  (cytosol)
   Genes: WP_050343695.1

33. 2'-Deoxyguanosine 5'-triphosphate:oxydized-thioredoxin 2'-oxidoreductase, EC 1.17.4.2
   GTP + trdrd => H2O + dGTP + trdox  (cytosol)
   Genes: WP_050340791.1

34. dGTP:pyruvate 2-O-phosphotransferase, EC 2.7.1.40
   dGTP + Pyruvate <=> dGDP + Phosphoenolpyruvate + H+  (cytosol)
   Genes: WP_050344022.1

35. dATP:pyruvate 2-O-phosphotransferase, EC 2.7.1.40
   Pyruvate + dATP <=> Phosphoenolpyruvate + H+ + dADP  (cytosol)
   Genes: WP_050344022.1

36. ATP:dAMP phosphotransferase, EC 2.7.4.11, 2.7.4.3
   dAMP + ATP + H+ <=> ADP + dADP  (cytosol)
   Genes: WP_050343695.1

37. ATP:(d)GMP phosphotransferase, EC 2.7.4.12, 2.7.4.8
   ATP + H+ + dGMP <=> ADP + dGDP  (cytosol)
   Genes: WP_050344414.1

38. dGTP triphosphohydrolase, EC 3.1.5.1
   H2O + dGTP <=> Triphosphate + Deoxyguanosine  (cytosol)
   Genes: WP_050343276.1

39. 2'-Deoxyguanosine 5'-triphosphate diphosphohydrolase, EC 3.6.1.-, 3.6.1.19
   H2O + dGTP => PPi + 2 H+ + dGMP  (cytosol)
   Genes: WP_253273163.1

40. 2'-Deoxyguanosine 5'-monophosphate phosphohydrolase, EC 3.1.3.5
   dGMP + H2O => Deoxyguanosine + Phosphate  (cytosol)
   Genes: WP_050340854.1

41. 5-carboxyamino-1-(5-phospho-D-ribosyl)imidazole carboxymutase, EC 5.4.99.18
   5-phosphoribosyl-5-carboxyaminoimidazole <=> 5'-Phosphoribosyl-4-carboxy-5-aminoimidazole  (cytosol)
   Genes: WP_050341971.1

42. 1-(5-Phosphoribosyl)-5-amino-4-carboxyimidazole:L-aspartate ligase (ADP-forming), EC 6.3.2.6
   5'-Phosphoribosyl-4-carboxy-5-aminoimidazole + ATP + L-Aspartate => SAICAR + ADP + Phosphate + H+  (cytosol)
   Genes: WP_172674513.1

43. ADPribose ribophosphohydrolase, EC 3.6.1.-, 3.6.1.13, 3.6.1.21
   ADPribose + H2O => AMP + 2 H+ + ribose-5-phosphate  (cytosol)
   Genes: WP_253273149.1 or WP_050344595.1

44. GTP:pyruvate 2-O-phosphotransferase, EC 2.7.1.40
   Pyruvate + GTP => GDP + Phosphoenolpyruvate + H+  (cytosol)
   Genes: WP_050344022.1

45. ATP:GTP 3'-diphosphotransferase, EC 2.7.6.5
   ATP + GTP => Guanosine 5'-triphosphate,3'-diphosphate + AMP + 2 H+  (cytosol)
   Genes: WP_253273182.1 or WP_157051349.1

46. ATP diphosphate-lyase (cyclizing; 3',5'-cyclic-AMP-forming), EC 4.6.1.1
   ATP => cAMP + PPi + H+  (cytosol)
   Genes: WP_050341979.1

47. GTP phosphohydrolase (vesicle-releasing), EC 3.6.1.15, 3.6.1.5, 3.6.5.1
   H2O + GTP => Phosphate + GDP + H+  (cytosol)
   Genes: WP_253273235.1

48. 2'-Deoxyadenosine 5'-monophosphate phosphohydrolase, EC 3.1.3.5
   H2O + dAMP => Phosphate + Deoxyadenosine  (cytosol)
   Genes: WP_050340854.1

49. GTP diphosphohydrolase (diphosphate-forming), EC 3.6.1.19, 3.6.1.8
   H2O + GTP => PPi + 2 H+ + GMP  (cytosol)
   Genes: WP_253273163.1

50. 2'-Deoxyguanosine 5'-diphosphate:oxidized-thioredoxin 2'-oxidoreductase, EC 1.17.4.1
   GDP + trdrd => H2O + dGDP + trdox  (cytosol)
   Genes: WP_050342233.1

51. ATP:carbamate phosphotransferase, EC 2.7.2.2
   ATP + CO2 + NH3 <=> ADP + 2 H+ + Carbamoylphosphate  (cytosol)
   Genes: WP_050342205.1

52. ATP diphosphohydrolase (diphosphate-forming), EC 3.6.1.8
   H2O + ATP => PPi + AMP + 2 H+  (cytosol)
   Genes: WP_253273163.1

53. 2'-Deoxyinosine-5'-triphosphate pyrophosphohydrolase, EC 3.6.1.-, 3.6.1.19
   dITP + H2O => dIMP + PPi + 2 H+  (cytosol)
   Genes: WP_050340843.1

54. 2'-Deoxyadenosine 5'-triphosphate:oxydized-thioredoxin 2'-oxidoreductase, EC 1.17.4.2
   ATP + trdrd => H2O + dATP + trdox  (cytosol)
   Genes: WP_050340791.1

55. rxn04457
   5-Hydroxy-2-oxo-4-ureido-2,5-dihydro-1H-imidazole-5-carboxylate => (R)-Allantoin + CO2  (cytosol)

Genes: WP_050341697.1, WP_050341479.1, WP_050342810.1, WP_050342130.1, WP_050344363.1, WP_050340843.1, WP_157051349.1, WP_050343695.1, WP_050342243.1, WP_050340854.1, WP_050344022.1, WP_050341456.1, WP_050340791.1, WP_083444025.1, WP_050341984.1, WP_050343276.1, WP_050344414.1, WP_172674513.1, WP_050343770.1, WP_050341971.1, WP_253273149.1, WP_050344595.1, WP_050341977.1, WP_253273182.1, WP_050341979.1, WP_050341966.1, WP_050343768.1, WP_050344432.1, WP_253273235.1, WP_253273163.1, WP_050341041.1, WP_050342233.1, WP_050342205.1, WP_083444026.1

Subsystem: Purine metabolism